One subsystem of M10_S153.asm1 (Gibbons-Lab/2023_cdiff_venturelli), a genome-scale metabolic model of an organism or community that the file does not name: 17 reactions and 17 genes.
The model file names no subsystems; reactions are grouped by the subsystem or pathway that their identifiers have in BiGG, VMH, KEGG or MetaCyc, so a group may be only a fragment of its pathway.

1. O acetylhomoserine  thiol  lyase, EC 2.5.1.49
   O Acetyl L homoserine + Hydrogen sulfide => Acetate + H+ + L-Homocysteine  (cytosol)
   Genes: M10_S153_k141_71_5

2. Metb1 (rev), EC 2.5.1.48
   O Acetyl L homoserine + L-Cysteine <=> Acetate + L-Cystathionine + H+  (cytosol)

3. Cystathionine b-lyase, EC 4.4.1.8
   L-Cystathionine + H2O => L-Homocysteine + Ammonium + Pyruvate  (cytosol)
   Genes: M10_S153_k141_112_334 or M10_S153_k141_112_97 or M10_S153_k141_77_239 or M10_S153_k141_77_24

4. Adenosylhomocysteinase, EC 3.3.1.1
   S-Adenosyl-L-homocysteine + H2O <=> Adenosine + L-Homocysteine  (cytosol)
   Genes: M10_S153_k141_77_113

5. Cystathionine beta synthase, EC 4.2.1.22
   L-Homocysteine + L-Serine => L-Cystathionine + H2O  (cytosol)
   Genes: M10_S153_k141_62_7

6. Homocysteine S-methyltransferase, EC 2.1.1.10
   S-Adenosyl-L-methionine + L-Homocysteine => S-Adenosyl-L-homocysteine + H+ + L-Methionine  (cytosol)
   Genes: M10_S153_k141_75_7 or M10_S153_k141_77_62

7. S-adenosylhomocysteine nucleosidase, EC 3.2.2.9
   S-Adenosyl-L-homocysteine + H2O => Adenine + S-Ribosyl-L-homocysteine  (cytosol)
   Genes: M10_S153_k141_77_113

8. S-ribosylhomocysteine cleavage enzyme, EC 4.4.1.21
   S-Ribosyl-L-homocysteine => 4,5-dihydroxy-2,3-pentanedione + L-Homocysteine  (cytosol)
   Genes: M10_S153_k141_75_9

9. 4,5-dihydroxy-2,3-pentanedione cyclization (spontaneous)
   4,5-dihydroxy-2,3-pentanedione => (2R,4S)-2-methyl-2,4-dihydroxydihydrofuran-3-one  (cytosol)
   Genes: none (spontaneous)

10. (2R,4S)-2-methyl-2,3,3,4-tetrahydroxytetrahydrofuran synthesis (spontaneous)
   H2O + (2R,4S)-2-methyl-2,4-dihydroxydihydrofuran-3-one => (2R,4S)-2-methyl-2,3,3,4-tetrahydroxytetrahydrofuran  (cytosol)
   Genes: none (spontaneous)

11. Methionine synthase, EC 2.1.1.13
   5-Methyltetrahydrofolate + L-Homocysteine => H+ + L-Methionine + 5,6,7,8-Tetrahydrofolate  (cytosol)
   Genes: M10_S153_k141_62_83 or M10_S153_k141_75_7

12. Methionine adenosyltransferase, EC 2.5.1.6
   ATP + H2O + L-Methionine => S-Adenosyl-L-methionine + Phosphate + Diphosphate  (cytosol)
   Genes: M10_S153_k141_83_165

13. Cytosine 5 methyltransferase, EC 2.1.1.37
   S-Adenosyl-L-methionine + Cytosine <=> 5-Methylcytosine + S-Adenosyl-L-homocysteine + H+  (cytosol)
   Genes: M10_S153_k141_114_87 or M10_S153_k141_66_27

14. Methionine g lyase, EC 4.4.1.11
   H2O + L-Methionine => 2-Oxobutanoate + Methanethiol + Ammonium  (cytosol)
   Genes: M10_S153_k141_16_13

15. O acetylhomoserine  thiol  lyase, EC 2.5.1.49
   O Acetyl L homoserine + Methanethiol => Acetate + H+ + L-Methionine  (cytosol)
   Genes: M10_S153_k141_71_5 and M10_S153_k141_91_25

16. Homoserine O-succinyltransferase, EC 2.3.1.46
   L-Homoserine + Succinyl-CoA => CoA + O-Succinyl-L-homoserine  (cytosol)
   Genes: M10_S153_k141_71_6

17. O-succinylhomoserine lyase (L-cysteine), EC 2.5.1.48
   L-Cysteine + O-Succinyl-L-homoserine => L-Cystathionine + H+ + Succinate  (cytosol)
   Genes: M10_S153_k141_71_5

Subsystem: Methionine Metabolism